mycobacterial sulfolipid biosynthesis in an organism or community that the file does not name
Subsystem of GCA_000012845.1 (dienerlab/2026_strain_course), a genome-scale metabolic model of an organism or community that the file does not name. It holds 6 reactions and 2 genes.

reaction | equation | compartment | EC | gene rule | PMID
Dodecanoyl-[acyl-carrier-protein] hydrolase | H2O + Dodecanoyl-ACP → H+ + ACP + ddca | cytosol | 3.1.2.21 | CP000140_1_218 or CP000140_1_925 | -
fatty-acyl-ACP hydrolase | H2O + Decanoyl-ACP → H+ + ACP + Decanoate | cytosol | 3.1.2.14 | - | -
fatty-acyl-ACP hydrolase | H2O + Myristoyl-ACP → H+ + ACP + Myristic acid | cytosol | 3.1.2.14 | - | -
fatty-acyl-ACP hydrolase | H2O + Octanoyl-ACP → H+ + ACP + octanoate | cytosol | 3.1.2.14 | - | -
fatty-acyl-ACP hydrolase | H2O + Octadecanoyl-ACP → H+ + ACP + ocdca | cytosol | 3.1.2.14 | - | -
RXN-9548 | H2O + Stearoyl-[acyl-carrier protein] → H+ + ACP + ocdca | cytosol | 3.1.2.14 | - | -

Genes: CP000140_1_218, CP000140_1_925